Glyoxylate and dicarboxylate metabolism in Helicobacter pylori (strain Cuz20)
Subsystem of Path2Models BMID000000142255, a genome-scale metabolic model of Helicobacter pylori (strain Cuz20). It holds 15 reactions and 12 genes.
The model assigns no subsystems; reactions are grouped by the KEGG pathway of their KEGG reaction, so a group may be only a fragment of its pathway. Arrows are two-way because the pipeline did not curate directions.

1. isocitrate hydro-lyase (cis-aconitate-forming), EC 4.2.1.3
   H2O + cis-aconitate(3-) <=> isocitrate(3-)  (intracellular)
   Genes: HPCU_04140

2. citrate hydro-lyase (cis-aconitate-forming), EC 4.2.1.3, 4.2.1.4
   H2O + cis-aconitate(3-) <=> citrate  (intracellular)
   Genes: HPCU_04140

3. acetyl-CoA:oxaloacetate C-acetyltransferase (thioester-hydrolysing), EC 2.3.3.1, 2.3.3.3, 4.1.3.7
   H2O + acetyl-CoA(4-) + oxaloacetate <=> H(+) + CoA + citrate  (intracellular)
   Genes: HPCU_00115

4. Acetyl-CoA:acetyl-CoA C-acetyltransferase, EC 2.3.1.16, 2.3.1.9
   CoA + acetoacetyl-CoA(4-) <=> 2 acetyl-CoA(4-)  (intracellular)
   Genes: HPCU_03715

5. L-Glutamate:ammonia ligase (ADP-forming), EC 6.3.1.2
   H(+) + L-glutamine zwitterion + ADP + phosphate <=> NH4(+) + ATP + L-glutamate  (intracellular)
   Genes: HPCU_02790

6. Formamide amidohydrolase, EC 3.5.1.49
   formamide + H2O <=> NH4(+) + formate  (intracellular)
   Genes: HPCU_06295

7. 10-Formyltetrahydrofolate amidohydrolase, EC 3.5.1.10
   H2O + 10-formyltetrahydrofolate(2-) <=> H(+) + formate + (6S)-5,6,7,8-tetrahydrofolate  (intracellular)
   Genes: HPCU_07215

8. 5,10-Methylenetetrahydrofolate:glycine hydroxymethyltransferase, EC 2.1.2.1
   (6R)-5,10-methylenetetrahydrofolate + H2O + glycine <=> L-serine + (6S)-5,6,7,8-tetrahydrofolate  (intracellular)
   Genes: HPCU_00880

9. L-Serine:glyoxylate aminotransferase, EC 2.6.1.45
   L-serine + glyoxylate <=> glycine + 3-hydroxypyruvate  (intracellular)
   Genes: HPCU_00880

10. 4-hydroxy-2-oxoglutarate glyoxylate-lyase (pyruvate-forming), EC 4.1.1.3, 4.1.2.14, 4.1.3.16
   pyruvate + glyoxylate <=> 4-hydroxy-2-oxoglutarate(2-)  (intracellular)
   Genes: HPCU_05565

11. Glycolate:oxygen 2-oxidoreductase, EC 1.1.3.-, 1.1.3.15
   hydrogen peroxide + glyoxylate <=> glycolate + dioxygen  (intracellular)
   Genes: HPCU_02770 or HPCU_03610

12. glycolate:NADP+ oxidoreductase, EC 1.1.1.26, 1.1.1.79
   H(+) + NADPH + glyoxylate <=> glycolate + NADP(+)  (intracellular)
   Genes: HPCU_02770 or HPCU_03610

13. Glycolate:NAD+ oxidoreductase, EC 1.1.1.26, 1.1.1.29, 1.1.1.79
   H(+) + NADH(2-) + glyoxylate <=> glycolate + NAD(+)  (intracellular)
   Genes: HPCU_02770 or HPCU_03610

14. glycolate:acceptor 2-oxidoreductase, EC 1.1.99.14
   AH2 + glyoxylate <=> glycolate + an oxidized electron acceptor  (intracellular)
   Genes: HPCU_02770 or HPCU_03610

15. hydrogen-peroxide:hydrogen-peroxide oxidoreductase, EC 1.11.1.21, 1.11.1.6
   2 H2O + dioxygen <=> 2 hydrogen peroxide  (intracellular)
   Genes: HPCU_02650 or HPCU_04645

Genes: HPCU_04140, HPCU_00115, HPCU_03715, HPCU_02790, HPCU_00880, HPCU_05565, HPCU_06295, HPCU_07215, HPCU_02770, HPCU_03610, HPCU_02650, HPCU_04645